Pathway: beta-Lactam resistance - Altererythrobacter sp. BO-6
KEGG pathway alh01501
Organism: Altererythrobacter sp. BO-6 (Prokaryotes > Bacteria > Alphaproteobacteria > Altererythrobacter)
Genes are placed on KEGG's reference pathway by orthology. The organism may not use every step.
Class: Human Diseases > Drug resistance: antimicrobial

The beta-lactam antibiotics are the most widely used group of antibiotics, which exert their effect by interfering with the structural crosslinking of peptidoglycans in bacterial cell walls. Over the past decades, a rapid increase in the number of beta-lactam-resistant clinical isolates is observed. Bacterial resistance to beta-lactam antibiotics can be achieved by any of the following strategies: producing inactivating enzymes called beta-lactamases, altering the beta-lactam targets of penicillin-binding proteins (PBPs), reducing transport of beta-lactams into the periplasmic space via changes in porins, and using the mechanisms for exclusion of beta-lactams by way of efflux pumps. Resistance may result from intrinsic properties of organisms, through gene mutations, and through plasmid- and transposon-specified genes.

Interactions and regulation (reference wiring, genes placed by orthology)
- nagZ indirectly inhibits G6N82_00225 [blaI].
- G6N82_00225 [blaI] represses expression of bla/G6N82_10080 [penP].
- bla/G6N82_10080 [penP] inhibits beta-Lactam antibiotics.
- beta-Lactam antibiotics inhibits G6N82_07205 [mrcA]/G6N82_00490 [mrcA]/G6N82_03525 [mrcA], G6N82_12665 [ftsI] and G6N82_08570 [tolC].
- beta-Lactam antibiotics indirectly activates G6N82_11925 [ampG] group (G6N82_11925 [ampG], G6N82_12980 [ampG], G6N82_13770 [ampG], G6N82_14525 [ampG]).
- beta-Lactam antibiotics activates G6N82_00230 [blaR1].
- G6N82_00230 [blaR1] inhibits G6N82_00225 [blaI].
- G6N82_11925 [ampG] group indirectly activates nagZ.
- bla inhibits beta-Lactam antibiotics.

Genes
- G6N82_11925: MFS transporter [K08218]
- G6N82_12980: AmpG family muropeptide MFS transporter [K08218]
- G6N82_13770: MFS transporter [K08218]
- G6N82_14525: AmpG family muropeptide MFS transporter [K08218]
- nagZ (G6N82_12465): beta-N-acetylhexosaminidase [K01207; EC 3.2.1.52]
- G6N82_00230: hypothetical protein [K02172]
- G6N82_00225: BlaI/MecI/CopY family transcriptional regulator [K02171]
- bla (G6N82_06420): class A beta-lactamase [K17836; EC 3.5.2.6]
- G6N82_10080: serine hydrolase [K17836; EC 3.5.2.6]
- G6N82_08570: TolC family outer membrane protein [K12340]
- G6N82_07205: PBP1A family penicillin-binding protein [K05366; EC 2.4.99.28, 3.4.16.4]
- G6N82_00490: penicillin-binding protein [K05366; EC 2.4.99.28, 3.4.16.4]
- G6N82_03525: penicillin-binding protein [K05366; EC 2.4.99.28, 3.4.16.4]
- G6N82_12665: penicillin-binding protein 2 [K03587; EC 3.4.16.4]
- bla (G6N82_00160): subclass B3 metallo-beta-lactamase [K17837; EC 3.5.2.6]

Modules complete in this genome
- beta-Lactam resistance, Bla system (M00627)
